Staphylococcus_epidermidis (RamanLab/Metabolic-Modelling-of-the-ISS-Microbiome): Reactions with no subsystem (part 2 of 2)
Organism: Staphylococcus epidermidis
193 reactions and 151 genes.

- H2O + L-alanylglycine <=> Glycine + L-Alanine in the cytosol. aminopeptidase (EC 3.4.13.18), encoded by SE1573 or SE0636 or SE1214.
- H2O + Gly-Tyr <=> Glycine + L-Tyrosine in the cytosol. Gly-Try aminopeptidase (EC 3.4.11.2), encoded by SE1573 or SE0636 or SE1214.
- H2O + Gly-Gln <=> Glycine + L-Glutamine in the cytosol. aminopeptidase (EC 3.4.13.18), encoded by SE1573 or SE0636 or SE1214.
- H2O + Gly-Cys <=> Glycine + L-Cysteine in the cytosol. Gly-Cys aminopeptidase (EC 3.4.11.2), encoded by SE1573 or SE0636 or SE1214.
- H2O + Gly-Leu <=> Glycine + L-Leucine in the cytosol. Gly-Leu aminopeptidase (EC 3.4.11.2), encoded by SE1573 or SE0636 or SE1214.
- H2O + Gly-Met <=> Glycine + L-Methionine in the cytosol. aminopeptidase (EC 3.4.13.18), encoded by SE1573 or SE0636 or SE1214.
- H2O + gly-asn-L <=> Glycine + L-Asparagine in the cytosol. methionyl aminopeptidase, encoded by SE1573 or SE0636 or SE1214.
- H2O + H+ + met-L-ala-L <=> L-Alanine + L-Methionine in the cytosol. methionyl aminopeptidase, encoded by SE1573 or SE0636 or SE1214.
- H2O + ala-L-Thr-L <=> L-Alanine + L-Threonine in the cytosol. methionyl aminopeptidase, encoded by SE1573 or SE0636 or SE1214.
- H2O + Ala-Gln <=> L-Alanine + L-Glutamine in the cytosol. aminopeptidase (EC 3.4.13.18), encoded by SE1573 or SE0636 or SE1214.
- H2O + ala-L-glu-L <=> L-Glutamate + L-Alanine in the cytosol. methionyl aminopeptidase, encoded by SE1573 or SE0636 or SE1214.
- ATP + L-Glutamate + 10-Formyltetrahydrofolate => ADP + Phosphate + H+ + 10-Formyl-THF-L-glutamate in the cytosol. 10-Formyltetrahydrofolate:L-glutamate ligase (ADP-forming) (EC 6.3.2.12, 6.3.2.17), encoded by SE1338.
- 2-Oxoglutarate + 4-Hydroxy-L-glutamate <=> L-Glutamate + 4-Hydroxy-2-oxoglutarate in the cytosol. 4-Hydroxy-L-glutamate:2-oxoglutarate aminotransferase (EC 2.6.1.23), encoded by SE1627.
- H2O + ala-L-asp-L <=> L-Alanine + L-Aspartate in the cytosol. aminopeptidase (EC 3.4.13.18), encoded by SE1573 or SE0636 or SE1214.
- H2O + Ala-His <=> L-Alanine + L-Histidine in the cytosol. aminopeptidase (EC 3.4.13.18), encoded by SE1573 or SE0636 or SE1214.
- H2O + 30 UDP-glucose + 30 UDP-N-acetyl-D-galactosamine <=> 30 UDP + 30 H+ + 30 UMP + tcam in the cytosol. TECA4S, encoded by SE0170 and SE0168.
- H+ + ALCTT => CO2 + ACTN in the cytosol. 2-Acetolactate carboxy-lyase (EC 4.1.1.5), encoded by SE2143.
- NAD + TTP <=> NADP + H+ + dTDP in the cytosol. NAD kinase (dTTP) (EC 2.7.1.23), encoded by SE0696.
- H2O + gly-pro-L => Glycine + L-Proline in the cytosol. methionyl aminopeptidase, encoded by SE1573 or SE0636 or SE1214.
- ATP + CoA + fa4 => PPi + AMP + fa4coa in the cytosol. FACOAL150(anteiso) (EC 6.2.1.3), encoded by SE0344 and SE0345.
- ATP + 1,2-Diisopentadecanoyl-sn-glycerol <=> ADP + 1,2-diisopentadecanoyl-sn-glycerol 3-phosphate in the cytosol. isopentadecanoyl-Diacylglycerol kinase (EC 2.7.1.107), encoded by SE1256.
- CTP + 1,2-diisopentadecanoyl-sn-glycerol 3-phosphate <=> PPi + H+ + CDP-1,2-diisopentadecanoylglycerol in the cytosol. isopentadecanoyl-phosphatidate cytidylyltransferase (EC 2.7.7.41), encoded by SE0937.
- Glycerol-3-phosphate + CDP-1,2-diisopentadecanoylglycerol <=> CMP + Diisopentadecanoylphosphatidylglycerophosphate in the cytosol. isopentadecanoyl-CDPdiacylglycerol:sn-glycerol-3-phosphate 3-phosphatidyltransferase (EC 2.7.8.5), encoded by SE0960.
- NADH + H+ + 14-methyl-trans-pentadec-2-enoyl-ACP => NAD + 14-methyl-pentadecanoyl-ACP in the cytosol. 14-methyl-trans-pentadec-2-enoyl-ACP:NAD+ oxidoreductase (A-specific) (EC 1.3.1.0), encoded by SE0712.
- Acetyl-CoA + Carboxybiotin-carboxyl-carrier protein => Malonyl-CoA + Holo-[carboxylase] in the cytosol. Acetyl-CoA:carbon-dioxide ligase (ADP-forming) (EC 6.4.1.2), encoded by SE1376 and SE1375.
- NADH + H+ + 10-methyl-trans-undec-2-enoyl-ACP => NAD + 10-methyl-undecanoyl-ACP in the cytosol. 10-methyl-trans-undec-2-enoyl-ACP:NAD+ oxidoreductase (A-specific) (EC 1.3.1.0), encoded by SE0712.
- Malonyl-acyl-carrierprotein- + 10-methyl-undecanoyl-ACP => CO2 + ACP + 12-methyl-3-oxo-tridecanoyl-ACP in the cytosol. 10-methyl-undecanoyl-ACP:malonyl-[acyl-carrier-protein] C-acyltransferase (decarboxylating) (EC 2.3.1.0), encoded by SE_p512 and SE0677 and SE0678.
- NADH + H+ + 6-methyl-trans-hept-2-enoyl-ACP => NAD + 6-methyl-heptanoyl-ACP in the cytosol. 6-methyl-trans-hept-2-enoyl-ACP:NAD+ oxidoreductase (A-specific) (EC 1.3.1.0), encoded by SE0712.
- Malonyl-acyl-carrierprotein- + 6-methyl-heptanoyl-ACP => CO2 + ACP + 8-methyl-3-oxo-nonanoyl-ACP in the cytosol. 6-methyl-heptanoyl-ACP:malonyl-[acyl-carrier-protein] C-acyltransferase (decarboxylating) (EC 2.3.1.0), encoded by SE_p512 and SE0677 and SE0678.
- => RNA transcription in the cytosol. RNA transcription, encoded by SE1248 and SE0307 and SE2418 and SE0942 and SE0018 and SE0019 and SE0908 and SE1797 and SE0306.
- NADPH + O2 + 2 N-(omega)-Hydroxyarginine <=> NADP + 5 H+ + 2 Citrulline + 2 NO in the cytosol. N-(omega)-Hydroxyarginine,NADPH:oxygen oxidoreductase (EC 1.14.13.39), encoded by SE1598.
- H2O + NAD + Aminoacetaldehyde => NADH + Glycine + 2 H+ in the cytosol. aldehyde dehydrogenase (aminoacetaldehyde, NAD), encoded by SE1720 and SE1603.
- H2O + Ala-Leu => L-Alanine + L-Leucine in the cytosol. aminopeptidase (EC 3.4.13.18), encoded by SE1573 or SE0636 or SE1214.
- 24 CDPglycerol + Diglucosyl-1,2 diisotetradecanoylglycerol <=> 24 CMP + 24 H+ + Isotetradecanoyllipoteichoic acid (n=24), linked, unsubstituted in the cytosol. isotetradecanoyl-lipoteichoic acid synthesis (n=24), linked, unsubstituted (EC 2.7.8.12), encoded by SE0025 and SE2199.
- 24 ATP + 24 D-Alanine + Isotetradecanoyllipoteichoic acid (n=24), linked, unsubstituted => 24 PPi + 24 AMP + 48 H+ + Isotetradecanoyllipoteichoic acid (n=24), linked, D-alanine substituted in the cytosol. isotetradecanoyl-lipoteichoic acid synthesis (n=24), unlinked, D-alanine substituted, encoded by SE0627.
- 24 UDP-glucose + Isotetradecanoyllipoteichoic acid (n=24), linked, unsubstituted <=> 24 UDP + Isotetradecanoyllipoteichoic acid (n=24), linked, glucose substituted in the cytosol. isotetradecanoyl-lipoteichoic acid synthesis (n=24), linked, glucose substituted (EC 2.4.1.52), encoded by SE0332 and SE2394 and SE2041 and SE2318 and SE2393.
- ATP + CoA + fa12 => PPi + AMP + fa12coa in the cytosol. FACOAL170(anteiso) (EC 6.2.1.3), encoded by SE0344 and SE0345.
- => Protein biosynthesis in the cytosol. Protein biosynthesis, encoded by SE1799 and SE1585 and SE1816 and SE1584 and SE0932 and SE0292 and SE1018 and SE1808 and SE1809 and SE1017 and SE1806 and SE1312 and SE1807 and SE1357 and SE0950 and SE1822 and SE0916 and SE1811 and SE1311 and SE1825 and SE1791 and SE0014 and SE0899 and SE1814 and SE1431 and SE0891 and SE2266 and SE1821 and SE0827 and SE0290 and SE1142 and SE1301 and SE1330 and SE1328 and SE0303 and SE1406 and SE0913 and SE1810 and SE1819 and SE0832 and SE1804 and SE0831 and SE1790 and SE0007 and SE0868 and SE1262 and SE1820 and SE0301 and SE1815 and SE1586 and SE1798 and SE1353 and SE1237 and SE2274 and SE1823 and SE2293 and SE1800 and SE0297 and SE1805 and SE1818 and SE1796 and SE0380 and SE0685 and SE1339 and SE0310 and SE2372 and SE1718 and SE1812 and SE1272 and SE2370 and SE1817 and SE0309 and SE2419 and SE1396 and SE1354 and SE1824.
- ATP + 1,2-Diisohexadecanoyl-sn-glycerol <=> ADP + 1,2-diisohexadecanoyl-sn-glycerol 3-phosphate in the cytosol. isohexadecanoyl-Diacylglycerol kinase (EC 2.7.1.107), encoded by SE1256.
- CTP + 1,2-diisohexadecanoyl-sn-glycerol 3-phosphate <=> PPi + H+ + CDP-1,2-diisohexadecanoylglycerol in the cytosol. isohexadecanoyl-phosphatidate cytidylyltransferase (EC 2.7.7.41), encoded by SE0937.
- Glycerol-3-phosphate + CDP-1,2-diisohexadecanoylglycerol <=> CMP + Diisohexadecanoylphosphatidylglycerophosphate in the cytosol. isohexadecanoyl-CDPdiacylglycerol:sn-glycerol-3-phosphate 3-phosphatidyltransferase (EC 2.7.8.5), encoded by SE0960.
- hexadecanoyl-acp + Malonyl-acyl-carrierprotein- => CO2 + ACP + 3-Oxooctodecanoyl-ACP in the cytosol. 3-Oxooctodecanoyl-ACP:malonyl-[acyl-carrier-protein] C-acyltransferase (decarboxylating) (EC 2.3.1.0), encoded by SE_p512 and SE0677 and SE0678.
- H2O + 5-Hydroxyisourate => CO2 + H+ + (R)-Allantoin in the cytosol. rxn04132, no gene assigned.
- ATP + 1,2-Dianteisopentadecanoyl-sn-glycerol <=> ADP + 1,2-dianteisopentadecanoyl-sn-glycerol 3-phosphate in the cytosol. anteisopentadecanoyl-Diacylglycerol kinase (EC 2.7.1.107), encoded by SE1256.
- CTP + 1,2-dianteisopentadecanoyl-sn-glycerol 3-phosphate <=> PPi + H+ + CDP-1,2-dianteisopentadecanoylglycerol in the cytosol. anteisopentadecanoyl-phosphatidate cytidylyltransferase (EC 2.7.7.41), encoded by SE0937.
- Glycerol-3-phosphate + CDP-1,2-dianteisopentadecanoylglycerol <=> CMP + Dianteisopentadecanoylphosphatidylglycerophosphate in the cytosol. anteisopentadecanoyl-CDPdiacylglycerol:sn-glycerol-3-phosphate 3-phosphatidyltransferase (EC 2.7.8.5), encoded by SE0960.
- 24 CDPglycerol + Diglucosyl-1,2 dianteisopentadecanoylglycerol <=> 24 CMP + 24 H+ + Anteisopentadecanoyllipoteichoic acid (n=24), linked, unsubstituted in the cytosol. anteisopentadecanoyl-lipoteichoic acid synthesis (n=24), linked, unsubstituted (EC 2.7.8.12), encoded by SE0025 and SE2199.
- 24 UDP-glucose + Anteisopentadecanoyllipoteichoic acid (n=24), linked, unsubstituted <=> 24 UDP + Anteisopentadecanoyllipoteichoic acid (n=24), linked, glucose substituted in the cytosol. anteisopentadecanoyl-lipoteichoic acid synthesis (n=24), linked, glucose substituted (EC 2.4.1.52), encoded by SE0332 and SE2394 and SE2041 and SE2318 and SE2393.
- 24 ATP + 24 D-Alanine + Anteisopentadecanoyllipoteichoic acid (n=24), linked, unsubstituted => 24 PPi + 24 AMP + 47 H+ + Anteisopentadecanoyllipoteichoic acid (n=24), linked, D-alanine substituted in the cytosol. anteisopentadecanoyl-lipoteichoic acid synthesis (n=24), unlinked, D-alanine substituted, encoded by SE0627.
- ATP + CoA + fa1 => PPi + AMP + fa1coa in the cytosol. FACOAL140(ISO) (EC 6.2.1.3), encoded by SE0344 and SE0345.
- NADH + H+ + 4-methyl-trans-pent-2-enoyl-ACP => NAD + 4-methyl-pentanoyl-ACP in the cytosol. 4-methyl-trans-pent-2-enoyl-ACP:NAD+ oxidoreductase (A-specific) (EC 1.3.1.0), encoded by SE0712.
- Malonyl-acyl-carrierprotein- + 4-methyl-pentanoyl-ACP => CO2 + ACP + 6-methyl-3-oxo-heptanoyl-ACP in the cytosol. 4-methyl-pentanoyl-ACP:malonyl-[acyl-carrier-protein] C-acyltransferase (decarboxylating) (EC 2.3.1.0), encoded by SE_p512 and SE0677 and SE0678.
- NADH + H+ + 12-methyl-trans-tridec-2-enoyl-ACP => NAD + 12-methyl-tridecanoyl-ACP in the cytosol. 12-methyl-trans-tridec-2-enoyl-ACP:NAD+ oxidoreductase (A-specific) (EC 1.3.1.0), encoded by SE0712.
- Malonyl-acyl-carrierprotein- + 12-methyl-tridecanoyl-ACP => CO2 + ACP + 14-methyl-3-oxo-pentadecanoyl-ACP in the cytosol. 12-methyl-tridecanoyl-ACP:malonyl-[acyl-carrier-protein] C-acyltransferase (decarboxylating) (EC 2.3.1.0), encoded by SE_p512 and SE0677 and SE0678.
- ATP + CoA + fa11 => PPi + AMP + fa11coa in the cytosol. FACOAL170(ISO) (EC 6.2.1.3), encoded by SE0344 and SE0345.
- 24 CDPglycerol + Diglucosyl-1,2 diisopentadecanoylglycerol <=> 24 CMP + 24 H+ + Isopentadecanoyllipoteichoic acid (n=24), linked, unsubstituted in the cytosol. isopentadecanoyl-lipoteichoic acid synthesis (n=24), linked, unsubstituted (EC 2.7.8.12), encoded by SE0025 and SE2199.
- 24 UDP-glucose + Isopentadecanoyllipoteichoic acid (n=24), linked, unsubstituted <=> 24 UDP + Isopentadecanoyllipoteichoic acid (n=24), linked, glucose substituted in the cytosol. isopentadecanoyl-lipoteichoic acid synthesis (n=24), linked, glucose substituted (EC 2.4.1.52), encoded by SE0332 and SE2394 and SE2041 and SE2318 and SE2393.
- 24 ATP + 24 D-Alanine + Isopentadecanoyllipoteichoic acid (n=24), linked, unsubstituted => 24 PPi + 24 AMP + 48 H+ + Isopentadecanoyllipoteichoic acid (n=24), linked, D-alanine substituted in the cytosol. isopentadecanoyl-lipoteichoic acid synthesis (n=24), unlinked, D-alanine substituted, encoded by SE0627.
- ATP + CoA + fa3 => PPi + AMP + fa3coa in the cytosol. FACOAL150(ISO) (EC 6.2.1.3), encoded by SE0344 and SE0345.
- NADH + H+ + 8-methyl-trans-non-2-enoyl-ACP => NAD + 8-methyl-nonanoyl-ACP in the cytosol. 8-methyl-trans-non-2-enoyl-ACP:NAD+ oxidoreductase (A-specific) (EC 1.3.1.0), encoded by SE0712.
- Malonyl-acyl-carrierprotein- + 8-methyl-nonanoyl-ACP => CO2 + ACP + 10-methyl-3-oxo-undecanoyl-ACP in the cytosol. 8-methyl-nonanoyl-ACP:malonyl-[acyl-carrier-protein] C-acyltransferase (decarboxylating) (EC 2.3.1.0), encoded by SE_p512 and SE0677 and SE0678.
- 24 CDPglycerol + Diglucosyl-1,2 dimyristoylglycerol <=> 24 CMP + 24 H+ + Myristoyllipoteichoic acid (n=24), linked, unsubstituted in the cytosol. myristoyl-lipoteichoic acid synthesis (n=24), linked, unsubstituted (EC 2.7.8.12), encoded by SE0025 and SE2199.
- 24 ATP + 24 D-Alanine + Myristoyllipoteichoic acid (n=24), linked, unsubstituted => 24 PPi + 24 AMP + 50 H+ + Myristoyllipoteichoic acid (n=24), linked, D-alanine substituted in the cytosol. myristoyl-lipoteichoic acid synthesis (n=24), unlinked, D-alanine substituted, encoded by SE0627.
- 24 UDP-glucose + Myristoyllipoteichoic acid (n=24), linked, unsubstituted <=> 24 UDP + Myristoyllipoteichoic acid (n=24), linked, glucose substituted in the cytosol. myristoyl-lipoteichoic acid synthesis (n=24), linked, glucose substituted (EC 2.4.1.52), encoded by SE0332 and SE2394 and SE2041 and SE2318 and SE2393.
- 45 CDPglycerol + N-Acetyl-beta-D-mannosaminyl-1,4-N-acetyl-D- glucosaminyldiphosphoundecaprenol <=> 45 CMP + 45 H+ + Prenol-45n teichoic acid in the cytosol. CDP-glycerol:poly(glycerophosphate) glycerophosphotransferase (EC 2.7.8.12), encoded by SE0025 and SE2199 and SE0413.
- 45 UDP-glucose + Prenol-45n teichoic acid <=> 45 UDP + Prenol-45n teichoic acid-glucose substituted in the cytosol. Poly(glycerol-phosphate) alpha-glucosyltransferase (EC 2.4.1.52), encoded by SE0332 and SE2394 and SE2041 and SE2318 and SE2393.
- 45 ATP + 45 D-Alanine + Prenol-45n teichoic acid => 45 PPi + 45 AMP + 90 H+ + Prenol-45n teichoic acid-alanine substituted in the cytosol. D-alanine-poly(phosphoribitol) ligase (EC 6.1.1.13), encoded by SE0625 and SE0624 and SE0627.
- H2O + 5-Hydroxyisourate => CO2 + H+ + Allantoin in the cytosol. rxn04133, no gene assigned.
- 24 CDPglycerol + Diglucosyl-1,2 dipalmitoylglycerol <=> 24 CMP + 24 H+ + Palmitoyllipoteichoic acid (n=24), linked, unsubstituted in the cytosol. palmitoyl-lipoteichoic acid synthesis (n=24), linked, unsubstituted (EC 2.7.8.12), encoded by SE0025 and SE2199.
- 24 UDP-glucose + Palmitoyllipoteichoic acid (n=24), linked, unsubstituted <=> 24 UDP + Palmitoyllipoteichoic acid (n=24), linked, glucose substituted in the cytosol. palmitoyl-lipoteichoic acid synthesis (n=24), linked, glucose substituted (EC 2.4.1.52), encoded by SE0332 and SE2394 and SE2041 and SE2318 and SE2393.
- 24 ATP + 24 D-Alanine + Palmitoyllipoteichoic acid (n=24), linked, unsubstituted => 24 PPi + 24 AMP + 48 H+ + Palmitoyllipoteichoic acid (n=24), linked, D-alanine substituted in the cytosol. palmitoyl-lipoteichoic acid synthesis (n=24), unlinked, D-alanine substituted, encoded by SE0627.
- H2O + Cystathionine => NH3 + Pyruvate + Homocysteine in the cytosol. Cystathionine L-homocysteine-lyase (deaminating) (EC 4.4.1.8), encoded by SE2380.
- TPP + ALCTT <=> Pyruvate + 2-Hydroxyethyl-ThPP in the cytosol. 2-Acetolactate pyruvate-lyase (carboxylating) (EC 2.2.1.6), encoded by (SE1656 and SE1655) or SE2144.
- 2-Oxobutyrate + 2-Hydroxyethyl-ThPP <=> TPP + 2-Aceto-2-hydroxybutanoate in the cytosol. (S)-2-Aceto-2-hydroxybutanoate pyruvate-lyase (carboxylating) (EC 2.2.1.6), encoded by SE1656 and SE1655.
- NADH + H+ + trans-Octodec-2-enoyl-ACP => NAD + Octodecanoyl-ACP in the cytosol. trans-Octodec-2-enoyl-ACP:NAD+ oxidoreductase (A-specific) (EC 1.3.1.0), encoded by SE0712.
- ATP + 1,2-Diisotetradecanoyl-sn-glycerol <=> ADP + 1,2-diisotetradecanoyl-sn-glycerol 3-phosphate in the cytosol. isotetradecanoyl-Diacylglycerol kinase (EC 2.7.1.107), encoded by SE1256.
- CTP + 1,2-diisotetradecanoyl-sn-glycerol 3-phosphate <=> PPi + H+ + CDP-1,2-diisotetradecanoylglycerol in the cytosol. isotetradecanoyl-phosphatidate cytidylyltransferase (EC 2.7.7.41), encoded by SE0937.
- Glycerol-3-phosphate + CDP-1,2-diisotetradecanoylglycerol <=> CMP + Diisotetradecanoylphosphatidylglycerophosphate in the cytosol. isotetradecanoyl-CDPdiacylglycerol:sn-glycerol-3-phosphate 3-phosphatidyltransferase (EC 2.7.8.5), encoded by SE0960.
- UDP-glucose + 1,2-Dianteisoheptadecanoyl-sn-glycerol => UDP + Monoglucosyl-1,2 dianteisoheptadecanoylglycerol in the cytosol. anteisoheptadecanoyl-UDP-glucosyltransferase (monoglucosyl), no gene assigned.
- Monoglucosyl-1,2 dianteisoheptadecanoylglycerol + UDP-glucose => Diglucosyl-1,2 dianteisoheptadecanoylglycerol + UDP in the cytosol. anteisoheptadecanoyl-UDP-glucosyltransferase (diglucosyl), no gene assigned.
- 24 CDPglycerol + Diglucosyl-1,2 dianteisoheptadecanoylglycerol <=> 24 CMP + 24 H+ + Anteisoheptadecanoyllipoteichoic acid (n=24), linked, unsubstituted in the cytosol. anteisoheptadecanoyl-lipoteichoic acid synthesis (n=24), linked, unsubstituted (EC 2.7.8.12), encoded by SE0025 and SE2199.
- 24 UDP-glucose + Anteisoheptadecanoyllipoteichoic acid (n=24), linked, unsubstituted <=> 24 UDP + Anteisoheptadecanoyllipoteichoic acid (n=24), linked, glucose substituted in the cytosol. anteisoheptadecanoyl-lipoteichoic acid synthesis (n=24), linked, glucose substituted (EC 2.4.1.52), encoded by SE0332 and SE2394 and SE2041 and SE2318 and SE2393.
- 24 ATP + 24 D-Alanine + Anteisoheptadecanoyllipoteichoic acid (n=24), linked, unsubstituted => 24 PPi + 24 AMP + 48 H+ + Anteisoheptadecanoyllipoteichoic acid (n=24), linked, D-alanine substituted in the cytosol. anteisoheptadecanoyl-lipoteichoic acid synthesis (n=24), unlinked, D-alanine substituted, encoded by SE0627.
- 24 UDP-N-acetylglucosamine + Anteisoheptadecanoyllipoteichoic acid (n=24), linked, unsubstituted => 24 UDP + Anteisoheptadecanoyllipoteichoic acid (n=24), linked, N-acetyl-D-glucosamine in the cytosol. anteisoheptadecanoyl-lipoteichoic acid synthesis (n=24), linked, N-acetylglucosamine substituted (EC 2.7.8.-), no gene assigned.
- 2 2-Octaprenylphenol + O2 => 2 2-Octaprenyl-6-hydroxyphenol in the cytosol. 2-octaprenylphenol hydroxylase, no gene assigned.
- H+ + Adenosine 3-5-bisphosphate + Choline sulfate => 3-phosphoadenylylsulfate + Choline in the cytosol. 3'-Phosphoadenylylsulfate:choline sulfotransferase (EC 2.8.2.6), no gene assigned.
- 1,2-Diacyl-sn-glycerol dioctadecanoyl + UDP-glucose => Monoglucosyl-1,2 distearoylglycerol + UDP in the cytosol. stearoyl-UDP-glucosyltransferase (monoglucosyl), no gene assigned.
- Monoglucosyl-1,2 distearoylglycerol + UDP-glucose => UDP + Diglucosyl-1,2 distearoylglycerol in the cytosol. stearoyl-UDP-glucosyltransferase (diglucosyl), no gene assigned.
- 24 CDPglycerol + Diglucosyl-1,2 distearoylglycerol <=> 24 CMP + 24 H+ + Stearoyllipoteichoic acid (n=24), linked, unsubstituted in the cytosol. stearoyl-lipoteichoic acid synthesis (n=24), linked, unsubstituted (EC 2.7.8.12), encoded by SE0025 and SE2199.
- 24 UDP-glucose + Stearoyllipoteichoic acid (n=24), linked, unsubstituted <=> 24 UDP + Stearoyllipoteichoic acid (n=24), linked, glucose substituted in the cytosol. stearoyl-lipoteichoic acid synthesis (n=24), linked, glucose substituted (EC 2.4.1.52), encoded by SE0332 and SE2394 and SE2041 and SE2318 and SE2393.
- 24 ATP + 24 D-Alanine + Stearoyllipoteichoic acid (n=24), linked, unsubstituted => 24 PPi + 24 AMP + 48 H+ + Stearoyllipoteichoic acid (n=24), linked, D-alanine substituted in the cytosol. stearoyl-lipoteichoic acid synthesis (n=24), unlinked, D-alanine substituted, encoded by SE0627.
- 24 UDP-N-acetylglucosamine + Stearoyllipoteichoic acid (n=24), linked, unsubstituted => Stearoyllipoteichoic acid (n=24), linked, N-acetyl-D-glucosamine + 24 UDP in the cytosol. stearoyl-lipoteichoic acid synthesis (n=24), linked, N-acetylglucosamine substituted (EC 2.7.8.-), no gene assigned.
- Isopentenyldiphosphate + all-trans-Heptaprenyl diphosphate => H+ + Farnesylfarnesylgeraniol + PPi in the cytosol. rxn12008 (EC 2.5.1.-), no gene assigned.
- UDP-glucose + 1,2-Diisoheptadecanoyl-sn-glycerol => UDP + Monoglucosyl-1,2 diisoheptadecanoylglycerol in the cytosol. isoheptadecanoyl-UDP-glucosyltransferase (monoglucosyl), no gene assigned.
- UDP-glucose + Monoglucosyl-1,2 diisoheptadecanoylglycerol => UDP + Diglucosyl-1,2 diisoheptadecanoylglycerol in the cytosol. isoheptadecanoyl-UDP-glucosyltransferase (diglucosyl), no gene assigned.
- 24 CDPglycerol + Diglucosyl-1,2 diisoheptadecanoylglycerol <=> 24 CMP + 24 H+ + Isoheptadecanoyllipoteichoic acid (n=24), linked, unsubstituted in the cytosol. isoheptadecanoyl-lipoteichoic acid synthesis (n=24), linked, unsubstituted (EC 2.7.8.12), encoded by SE0025 and SE2199.
- 24 UDP-glucose + Isoheptadecanoyllipoteichoic acid (n=24), linked, unsubstituted <=> 24 UDP + Isoheptadecanoyllipoteichoic acid (n=24), linked, glucose substituted in the cytosol. isoheptadecanoyl-lipoteichoic acid synthesis (n=24), linked, glucose substituted (EC 2.4.1.52), encoded by SE0332 and SE2394 and SE2041 and SE2318 and SE2393.
- 24 ATP + 24 D-Alanine + Isoheptadecanoyllipoteichoic acid (n=24), linked, unsubstituted => 24 PPi + 24 AMP + 48 H+ + Isoheptadecanoyllipoteichoic acid (n=24), linked, D-alanine substituted in the cytosol. isoheptadecanoyl-lipoteichoic acid synthesis (n=24), unlinked, D-alanine substituted, encoded by SE0627.
- 24 UDP-N-acetylglucosamine + Isoheptadecanoyllipoteichoic acid (n=24), linked, unsubstituted => Isoheptadecanoyllipoteichoic acid (n=24), linked, N-acetyl-D-glucosamine + 24 UDP in the cytosol. isoheptadecanoyl-lipoteichoic acid synthesis (n=24), linked, N-acetylglucosamine substituted (EC 2.7.8.-), no gene assigned.
- 2-Octaprenyl-6-methoxyphenol + O2 => H2O + 2-Octaprenyl-6-methoxy-1,4-benzoquinone in the cytosol. 2-octaprenyl-6-methoxyphenol hydroxylase, no gene assigned.
- 2 Phosphatidylglycerol dioctadecanoyl => Glycerol + Stearoylcardiolipin (B. subtilis) in the cytosol. stearoyl-cardiolipin synthase, no gene assigned.